Glutathione metabolism in Staphylococcus aureus M0350
Subsystem of AGORA2 Staphylococcus aureus M0350, a genome-scale metabolic model of Staphylococcus aureus M0350, version 2.01. It holds 6 reactions and 4 genes.

1. (5-Glutamyl)-peptide:amino-acid 5-glutamyltransferase, EC 2.3.2.2
   L-3-Cyanoalanine + L-glutamate + H+ <=> gamma-Glutamyl-beta-cyanoalanine + H2O  (cytosol)
   Genes: UGU_RS07960
   MetaNetX MNXR74185

2. (5-Glutamyl)-peptide:amino-acid 5-glutamyltransferase, EC 2.3.2.2
   L-3-Cyanoalanine + L-glutamate + 2 H+ => gamma-Glutamyl-3-aminopropiononitrile + CO2 + H2O  (cytosol)
   Genes: UGU_RS07960
   MetaNetX MNXR79647

3. Alanyl Aminopeptidase (Cys-Gly), EC 3.4.11.1, 3.4.11.2, 3.4.11.23, 3.4.13.-, 3.4.13.18
   L-cysteinylglycine + H2O => L-cysteine + Glycine  (cytosol)
   Genes: UGU_RS16510 or UGU_RS11405 or UGU_RS14605
   Rhea 28786; KEGG R00899; MetaNetX MNXR95828

4. Gamma-Glutamylcysteine Synthetase, EC 6.3.2.2
   ATP + L-cysteine + L-glutamate => ADP + gamma-L-Glutamyl-L-cysteine + H+ + phosphate  (cytosol)
   Rhea 13288; KEGG R00894; MetaNetX MNXR100074

5. Glutathione Synthetase, EC 6.3.2.3
   ATP + gamma-L-Glutamyl-L-cysteine + Glycine => ADP + Reduced glutathione + H+ + phosphate  (cytosol)
   Rhea 13560; KEGG R00497; MetaNetX MNXR100450

6. Gamma-glutamyltransferase, EC 2.3.2.2
   L-cysteinylglycine + L-glutamate => Reduced glutathione + H2O  (cytosol)
   Genes: UGU_RS07960
   MetaNetX MNXR31648

Genes: UGU_RS07960, UGU_RS16510, UGU_RS11405, UGU_RS14605